Exchange and demand reactions in an organism or community that the file does not name
Subsystem of SRR9275126.asm1 (Gibbons-Lab/2021_microbiome_course_data), a genome-scale metabolic model of an organism or community that the file does not name. It holds 257 reactions.

Boundary reactions, cytosol, leaves the system: P-Cresol; 4-Hydroxy-benzyl alcohol; S-Adenosyl-4-methylthio-2-oxobutanoate; Lipoate (protein bound); Siroheme.

Boundary reactions, extracellular space, both ways: (S)-Propane-1,2-diol; 1,4-alpha-D-glucan; 2',3'-Cyclic AMP; 2',3'-Cyclic CMP; 2',3'-Cyclic GMP; 2',3'-Cyclic UMP; 2,5-diketo-D-gluconate; 2-Aminoethylphosphonate; 2-Dehydro-D-gluconate; N 2 methyl 3 5 dinitrophenyl 4 methyl 3 5 dinitroaniline; 2 methyl butanoic acid; 2 methylpropanoic acid; 2-Phosphoglycolate; N N bis 3 5 dinitrotolyl amine; 3 AMP; 3 CMP; 3-Methylbutanoic acid; 3 methylbutanoic acid; 3 UMP; 4-Aminobutanal; 4-Amino-5-hydroxymethyl-2-methylpyrimidine; 4-Hydroxybenzaldehyde; 4-Hydroxybenzoate; 4-Hydroxyphenylacetate; Trans 4 Hydroxy L proline; 4 Oxopentanoate; 5'-deoxyribose; 5-Methylthio-D-ribose; L-alanine-D-glutamate-meso-2,6-diaminoheptanedioate-D-alanine; L-alanine-D-glutamate-meso-2,6-diaminoheptanedioate; L-alanine-D-glutamate; L-alanine-L-glutamate; Alpha L Arabinan; L-Cysteate; 3 Hydroxy 10 phenyldecanoic acid; 3 Hydroxy 7 phenylheptanoic acid; 3 Hydroxy 6 phenylhexanoic acid; 3 Hydroxy 9 phenylnonanoic acid; 3 Hydroxy 8 phenyloctanoic acid; 3 Hydroxy 5 phenylpentanoic acic; 4-aminobenzoate-glutamate; L Arabinitol; Acetate; Acetaldehyde; R Acetoin; Acetamide; Adenine; D-Alanine; L-Alanine; D-Alanyl-D-alanine; Alginate 5 units of D mannuronate completelly acetylated; N-Acetyl-D-glucosamine(anhydrous)N-Acetylmuramic acid; D Arabinose; L-Arabinose; Alpha-L-Arabinan (3 subunits); L-Arginine; L-Asparagine; Arsenite; Arsenate; L-Aspartate; Biotin; Butyrate (n-C4:0); Benzoate; Calcium; L-Carnosine; Cellobiose; Choline; Choline sulfate; Chsterol c; Citrate; Chloride; Carboxymycobactin T (R=8 carbon, final carbon is carboxyl group); CO2; Carbon monoxide; Coenzyme A; Co2+; L-Carnitine; Copper; L-Cysteine; 2,3-dihydroxybenzoate; DAMP; Decanoate (n-C10:0); DCMP; DGMP; DIMP C10H12N4O7P; Deoxyribose; DTMP; DUMP; 1-deoxy-D-xylulose; Enterochelin; Ethanol; Formaldehyde; Fe2+; Iron (Fe3+); Fe(III)dicitrate; 2-3-dihydroxybenzoylserine trimer-Fe-III; Ferrypyoverdine P putida KT2440 specific; Fe-enterobactin; Folate; Formate; D-Fructose; L-Fucose; Fumarate; Sn-Glycero-3-phosphocholine; Glycerophosphoglycerol; Glycerophosphoserine; Beta D-Galactose; D-Galactose; D-Galactarate; D-Galactonate; D Galactarate; Galactitol; D-Galacturonate; Glycolaldehyde; D-Glucose; D Gluconate; D-Glucuronate; L-Glutamine; L-Glutamate; Beta-1,3/1,4-glucan (Barley, n=4, Glc beta1->3,4 Glc); Beta-1,3/1,4-glucan (Barley, n=6, Glc beta1->3,4 Glc); Glycine; D-Glyceraldehyde; Glycine betaine; Glycerol 3-phosphate; Glycerol; Glycolate; Reduced glutathione; Guanine; Hydrogen; Hydrogen peroxide; H2O; Hydrogen sulfide; H+; Hydroxylamine; Bicarbonate; 3-[(3aS,4S,5R,7aS)-5-hydroxy-7a-methyl-1-oxo-octahydro-1H-indene-4-carboxylate; L-Histidine; Heptanoate; Hexanoate (n-C6:0); Hypoxanthine; Isobutyrate; Isobutanol; L-Isoleucine; IMP; Indole; Myo-Inositol; Iron bound extracellular staphyloferrin A; Iron bound extracellular staphyloferrin B; Potassium.

Boundary reactions, extracellular space, both ways: D-Lactate; L-Lactate; Lactose; L-Leucine; Lipoate; Laminaribiose; L-Lysine; L-Lyxose; M-Xylene; D-Malate; L-Malate; Maltose; D-Mannose; Mannotetraose; Methanol; D-Methionine; L-Methionine; L methionine R oxide; L Methionine S oxide; Magnesium; Manganese; Molybdate; Methanesulfonate; Nitrogen; Ammonium; Nitrite; Nitrate; Nitric oxide; O2; Octadecenoate (n-C18:1); Octanoate (n-C8:0); Ornithine; Oxalate; P-methyltoluene; Phenylacetaldehyde; Phenylethyl alcohol; Phenethylamine; L-Phenylalanine; 10 Phenyldecanoic acid; 7 Phenylheptanoic acid; 6 Phenylhexanoic acid; Protoheme; 9 Phenylnonanoic acid; 8 Phenyloctanoic acid; 5 phenylvaleric acid; Phosphate; Pimelate; Propionate (n-C3:0); Diphosphate; 1-Propanol; L-Proline; L-Prolinylglycine; Pentanoate; Putrescine; Pyoverdine P putida specific; Pyruvate; Raffinose; D-Ribose; Riboflavin C17H20N4O6; L-Rhamnose; Sulfur; Salicylate; Salmochelin-S4; Salmochelin-S4-Fe-III; D-Sorbitol; Selenate; D-Serine; L-Serine; Siroheme; Selenite; Sulfite; Sulfate; Spermidine; Staphyloferrin A; Staphyloferrin B; Succinate; Sucrose; D-tartrate; Taurine; Thiamin; L-Threonine; Thymine; 2 4 6 Trinitrotoluene; Toluene; Trehalose; L-Tryptophan; Thiosulfate; L-Tyrosine; UDP-N-acetyl-D-glucosamine; Undecaprenyl diphosphate; Undecaprenyl phosphate; Uracil; Urate; Urea; L-Valine; Xanthine; Xanthosine 5'-phosphate; Xylotriose; D-Xylose; Xylan (4 backbone units, 1 glcur side chain); Xylobiose; Zinc.